Transport reactions in Homo sapiens (part 18 of 21)
Subsystem of blankName (saracardoso/Metabolic_Models), a genome-scale metabolic model of Homo sapiens. It holds 4034 reactions and 586 genes.

- 5alpha-androstane-3,17-dione [endoplasmic reticulum] + ATP [cytosol] + H2O [cytosol] → 5alpha-androstane-3,17-dione [cytosol] + ADP [cytosol] + H+ [cytosol] + Pi [cytosol]. Transport of 5Alpha-Androstane-3, 17-Dione, Endoplasmatic Reticulum, no gene assigned. PMID 15290871.
- 5alpha-androstane-3,17-dione [cytosol] + ATP [cytosol] + H2O [cytosol] → ADP [cytosol] + H+ [cytosol] + Pi [cytosol] + 5alpha-androstane-3,17-dione [extracellular]. Transport of 5Alpha-Androstane-3, 17-Dione, Extracellular, encoded by ABCB1. PMID 15290871.
- ATP [cytosol] + estrone [cytosol] + H2O [cytosol] → ADP [cytosol] + H+ [cytosol] + Pi [cytosol] + estrone [extracellular]. Transport of Estrone, Extracellular, no gene assigned. PMID 15290871, 11105986.
- 2-hydroxyestrone [cytosol] + ATP [cytosol] + H2O [cytosol] → ADP [cytosol] + H+ [cytosol] + Pi [cytosol] + 2-hydroxyestrone [extracellular]. Transport of 2-Hydroxyestrone, Extracellular, no gene assigned. PMID 15290871, 11105986.
- cholesterol-ester-palm [endoplasmic reticulum] → cholesterol-ester-palm [cytosol]. Transport of Cholesterol-Ester-Palm, Endoplasmatic Reticulum, within Lipoproteins, no gene assigned. PMID 10998465. Closed in the default model.
- cholesterol-ester-palm [cytosol] → cholesterol-ester-palm [extracellular]. Transport of Cholesterol-Ester-Palm, Extracellular Space, within Lipoproteins, no gene assigned. PMID 10998465. Closed in the default model.
- 24-hydroxycholesterol [endoplasmic reticulum] → 24-hydroxycholesterol [cytosol]. Transport of (24S)-24-Hydroxycholesterol, Endoplasmatic Reticulum, within Lipoproteins, no gene assigned. PMID 10998465. Closed in the default model.
- 24-hydroxycholesterol [cytosol] → 24-hydroxycholesterol [extracellular]. Transport of (24S)-24-Hydroxycholesterol, Extracellular Space, within Lipoproteins, no gene assigned. PMID 10998465.
- 25-hydroxycholesterol [endoplasmic reticulum] → 25-hydroxycholesterol [cytosol]. Transport of 25-Hydroxycholesterol, Endoplasmatic Reticulum, within Lipoproteins, no gene assigned. PMID 10998465.
- 25-hydroxycholesterol [cytosol] → 25-hydroxycholesterol [extracellular]. Transport of 25-Hydroxycholesterol, Extracellular Space, within Lipoproteins, no gene assigned. PMID 10998465.
- desmosterol [endoplasmic reticulum] → desmosterol [cytosol]. Transport of Desmosterol, Endoplasmatic Reticulum, within Lipoproteins, no gene assigned. PMID 10998465.
- desmosterol [cytosol] → desmosterol [extracellular]. Transport of Desmosterol, Extracellular Space, within Lipoproteins, no gene assigned. PMID 10998465.
- 3-iodo-L-tyrosine [cytosol] + Na+ [extracellular] ⇌ Na+ [cytosol] + 3-iodo-L-tyrosine [extracellular]. Transport of 3-Iodo-L-Tyrosine, no gene assigned.
- 3,5-diiodo-L-tyrosine [cytosol] + Na+ [extracellular] ⇌ Na+ [cytosol] + 3,5-diiodo-L-tyrosine [extracellular]. Transport of 3, 5-Diiodo-L-Tyrosine, no gene assigned.
- 13-cis-retinoate [cytosol] ⇌ 13-cis-retinoate [extracellular]. Transport of 13-Cis-Retinoate, no gene assigned.
- 9-cis-retinoate [cytosol] ⇌ 9-cis-retinoate [extracellular]. Transport of 9-Cis-Retinoate, no gene assigned.
- 2,5-dihydroxybenzoate [cytosol] ⇌ 2,5-dihydroxybenzoate [extracellular]. 2, 5-Dihydroxybenzoate Diffusion, Cytosol, no gene assigned.
- formyl-N-acetyl-5-methoxykynurenamine [cytosol] ⇌ formyl-N-acetyl-5-methoxykynurenamine [extracellular]. Formyl-N-Acetyl-5-Methoxykynurenamine Diffusion, Cytosol, no gene assigned.
- peroxynitrite [cytosol] ⇌ peroxynitrite [extracellular]. Peroxynitrite Diffusion, Cytosol, no gene assigned. PMID 19267456.
- homocysteine-thiolactone [cytosol] ⇌ homocysteine-thiolactone [extracellular]. Transport of HomocysteineThiolactone, no gene assigned. PMID 22406444.
- ATP [cytosol] + gamma-glutamyl-cysteine [cytosol] + H2O [cytosol] → ADP [cytosol] + H+ [cytosol] + Pi [cytosol] + gamma-glutamyl-cysteine [extracellular]. Transport (ATP-Dependent) into Extracellular Space, no gene assigned. PMID 12897433.
- melatonin [cytosol] → melatonin [extracellular]. Melatonin Diffusion, Cytosol, no gene assigned. PMID 15649735.
- 6-hydroxymelatonin [cytosol] → 6-hydroxymelatonin [extracellular]. 6-Hydroxymelatonin Diffusion, Cytosol, no gene assigned.
- picolinic acid [cytosol] ⇌ picolinic acid [extracellular]. Assumed Passive Diffusion into Extracellular Space, no gene assigned.
- uroporphyrin I [cytosol] ⇌ uroporphyrin I [extracellular]. Assumed Passive Diffusion into Extracellular Space, no gene assigned.
- porphobilinogen [cytosol] ⇌ porphobilinogen [extracellular]. Assumed Passive Diffusion into Extracellular Space, no gene assigned.
- propane-1,2-diol [cytosol] ⇌ propane-1,2-diol [extracellular]. Assumed Passive Diffusion into Extracellular Space, no gene assigned.
- S-adenosylmethioninamine [cytosol] → S-adenosylmethioninamine [extracellular]. Assumed Passive Diffusion into Extracellular Space, no gene assigned. PMID 12031851. Closed in the default model.
- L-xylulose [cytosol] ⇌ L-xylulose [extracellular]. Assumed Passive Diffusion into Extracellular Space, no gene assigned.
- D-xylulose [cytosol] ⇌ D-xylulose [extracellular]. Assumed Passive Diffusion into Extracellular Space, no gene assigned.
- D-gluconic acid [cytosol] ⇌ D-gluconic acid [extracellular]. Assumed Passive Diffusion into Extracellular Space, no gene assigned.
- malonic-dialdehyde [cytosol] ⇌ malonic-dialdehyde [extracellular]. Assumed Passive Diffusion into Extracellular Space, no gene assigned. PMID 7132582.
- imidazole-4-acetate [extracellular] ⇌ imidazole-4-acetate [cytosol]. Assumed Passive Diffusion into Extracellular Space, no gene assigned.
- sphinganine [extracellular] ⇌ sphinganine [cytosol]. Passive Diffusion into Extracellular Space, no gene assigned. PMID 16009329, 25133174.
- sphinganine [cytosol] → sphinganine [endoplasmic reticulum]. MAR08737, no gene assigned. Closed in the default model.
- 2-arachidonoylglycerol [cytosol] ⇌ 2-arachidonoylglycerol [extracellular]. Assumed Passive Diffusion into Extracellular Space, no gene assigned. PMID 16808043, 25817877.
- 12,13-hydroxyoctadec-9(z)-enoate [cytosol] + ATP [cytosol] + H2O [cytosol] → ADP [cytosol] + H+ [cytosol] + Pi [cytosol] + 12,13-hydroxyoctadec-9(z)-enoate [extracellular]. Transport (ATP-Dependent) into Extracellular Space, no gene assigned. PMID 9831619, 5555776, 23104810.
- 9,10-hydroxyoctadec-12(Z)-enoate [cytosol] + ATP [cytosol] + H2O [cytosol] → ADP [cytosol] + H+ [cytosol] + Pi [cytosol] + 9,10-hydroxyoctadec-12(Z)-enoate [extracellular]. Transport (ATP-Dependent) into Extracellular Space, no gene assigned. PMID 9831619, 5555776, 23104810.
- fructose-1,6-bisphosphate [cytosol] ⇌ fructose-1,6-bisphosphate [extracellular]. Transport to Extracellular Space, no gene assigned.
- cocaine [extracellular] ⇌ cocaine [cytosol]. Transport of Cocaine, no gene assigned.
- cocaine [cytosol] ⇌ cocaine [endoplasmic reticulum]. Transport of Cocaine, Endoplasmic Reticulum, no gene assigned.
- 5-amino-2-oxopentanoic acid [peroxisome] ⇌ 5-amino-2-oxopentanoic acid [cytosol]. Transport of 5-Amino-2-Oxopentanoic Acid, Peroxisome, no gene assigned.
- 5-amino-2-oxopentanoic acid [cytosol] ⇌ 5-amino-2-oxopentanoic acid [extracellular]. Transport of 5-Amino-2-Oxopentanoic Acid, Extracellular, no gene assigned.
- lanosterol [endoplasmic reticulum] → lanosterol [cytosol]. Transport of Lanosterol, Endoplasmic Reticulum, no gene assigned. Closed in the default model.
- lanosterol [cytosol] → lanosterol [extracellular]. Transport of Lanosterol, no gene assigned. PMID 10998465.
- Dopamine 4-O-Sulphate [cytosol] → Dopamine 4-O-Sulphate [extracellular]. Dopamine 4-0-Sulfate Transport (Diffusion), no gene assigned. PMID 23826355.
- ATP [cytosol] + H2O [cytosol] + Dopamine-4-O-Glucuronide [cytosol] → ADP [cytosol] + H+ [cytosol] + Pi [cytosol] + Dopamine-4-O-Glucuronide [extracellular]. Dopamine 4-O-Glucuronide Transport (EC 3.6.3.44), encoded by ABCC1.
- ATP [cytosol] + H2O [cytosol] + Dopamine-3-O-Glucuronide [cytosol] → ADP [cytosol] + H+ [cytosol] + Pi [cytosol] + Dopamine-3-O-Glucuronide [extracellular]. Dopamine 3-O-Glucuronide Transport (EC 3.6.3.44), encoded by ABCC1. PMID 8640791.
- 5-S-glutathionyl-L-dopa [cytosol] + ATP [cytosol] + H2O [cytosol] → ADP [cytosol] + H+ [cytosol] + Pi [cytosol] + 5-S-glutathionyl-L-dopa [extracellular]. Transport of 5-S-Glutathionyl-L-Dopa (EC 3.6.3.44), encoded by RALBP1 or ABCC1. PMID 9164836. Closed in the default model.
- 5-S-cysteinyldopa [cytosol] → 5-S-cysteinyldopa [extracellular]. Transport of 5-S-Cysteinyldopa, no gene assigned. Closed in the default model.
- ATP [cytosol] + H2O [cytosol] + 4-S-Glutathionyl-5,6-Dihydroxyindoline [cytosol] → ADP [cytosol] + H+ [cytosol] + Pi [cytosol] + 4-S-Glutathionyl-5,6-Dihydroxyindoline [extracellular]. Transport of 4-S-Glutathionyl-5, 6-Dihydroxyindoline, no gene assigned. Closed in the default model.
- 5-S-Cysteinyldopamine [cytosol] → 5-S-Cysteinyldopamine [extracellular]. Transport of 5-S-Cysteinyldopamine, no gene assigned. Closed in the default model.
- 5-S-glutathionyl-dopamine [cytosol] + ATP [cytosol] + H2O [cytosol] → ADP [cytosol] + H+ [cytosol] + Pi [cytosol] + 5-S-glutathionyl-dopamine [extracellular]. Transport of 5-S-Glutathionyl-Dopamine (EC 3.6.3.44), encoded by RALBP1 or ABCC1. Closed in the default model.
- 6,7-dihydroxy-1,2,3,4-tetrahydroisoquinoline [cytosol] → 6,7-dihydroxy-1,2,3,4-tetrahydroisoquinoline [extracellular]. Transport of 6, 7-Dihydroxy-1, 2, 3, 4-Tetrahydroisoquinoline, no gene assigned. PMID 8420138. Closed in the default model.
- 1,2-dehydrosalsolinol [cytosol] → 1,2-dehydrosalsolinol [extracellular]. Transport of 6, 7-Dihydroxy-1, 2, 3, 4-Tetrahydroisoquinoline, no gene assigned. PMID 8420138. Closed in the default model.
- GA1 [extracellular] → GA1 [lysosome]. Ganglioside Ga1 (Asialo Gm1) Endocytosis, no gene assigned.
- Galactosyl Glucosyl Ceramide [extracellular] → Galactosyl Glucosyl Ceramide [Golgi apparatus]. Lactosylceramide Endocytosis, no gene assigned. Closed in the default model.
- Galactosyl Glucosyl Ceramide [extracellular] → Galactosyl Glucosyl Ceramide [lysosome]. Lactosylceramide Endocytosis, no gene assigned. Closed in the default model.
- GD3 [extracellular] → GD3 [Golgi apparatus]. Ganglioside Gd3 Endocytosis, no gene assigned. Closed in the default model.
- GD3 [extracellular] → GD3 [lysosome]. Ganglioside Gd3 Endocytosis, no gene assigned. Closed in the default model.
- GD3 [lysosome] → GD3 [cytosol]. Transport of Gd3, Lysosomal, no gene assigned.
- Ganglioside Gm1 [extracellular] → Ganglioside Gm1 [lysosome]. Ganglioside Gm1 Endocytosis, no gene assigned. Closed in the default model.
- GM2 [extracellular] → GM2 [Golgi apparatus]. Ganglioside Gm2 Endocytosis, no gene assigned. Closed in the default model.
- GM2 [extracellular] → GM2 [lysosome]. Ganglioside Gm2 Endocytosis, no gene assigned.
- 19-hydroxytestosterone [cytosol] → 19-hydroxytestosterone [endoplasmic reticulum]. Omega Hydroxy Testosterone Transport, no gene assigned. Closed in the default model.
- UDP-galactose [cytosol] → UDP-galactose [nucleus]. UDPgalactose Transport (Nuclear), no gene assigned. Closed in the default model.
- UDP-galactose [cytosol] → UDP-galactose [endoplasmic reticulum]. UDPgalactose Transport, Endoplasmatic Reticulum, no gene assigned. Closed in the default model.
- (9Z,12Z,15Z,18Z)-tetracosatetraenoyl-CoA [cytosol] → (9Z,12Z,15Z,18Z)-tetracosatetraenoyl-CoA [mitochondria]. Fatty Acid Intracellular Transport, Mitochondrial, no gene assigned. Closed in the default model.
- (6Z,9Z,12Z,15Z,18Z)-tetracosapentaenoyl-CoA [cytosol] → (6Z,9Z,12Z,15Z,18Z)-tetracosapentaenoyl-CoA [mitochondria]. Fatty Acid Intracellular Transport, Mitochondrial, no gene assigned. Closed in the default model.
- (9Z,12Z,15Z,18Z,21Z)-tetracosapentaenoyl-CoA [cytosol] → (9Z,12Z,15Z,18Z,21Z)-tetracosapentaenoyl-CoA [mitochondria]. Fatty Acid Intracellular Transport, Mitochondrial, no gene assigned. Closed in the default model.
- 3,4-Dihydroxyphenylethanol [extracellular] ⇌ 3,4-Dihydroxyphenylethanol [cytosol]. Transport of 3, 4-Dihydroxyphenylethanol via Passive Diffusion, no gene assigned.
- D-galactosyl-N-acylsphingosine [cytosol] → D-galactosyl-N-acylsphingosine [endoplasmic reticulum]. Galactocerebroside Intracellular Transport, no gene assigned. Closed in the default model.
- D-galactosyl-N-acylsphingosine [cytosol] → D-galactosyl-N-acylsphingosine [nucleus]. Galactocerebroside Intracellular Transport, no gene assigned. Closed in the default model.
- ceramide pool [cytosol] → ceramide pool [nucleus]. Ceramide Transport Protei, no gene assigned. Closed in the default model.
- GD1a [Golgi apparatus] → GD1a [cytosol]. Transport of Gd1A, no gene assigned. Closed in the default model.
- ADP [Golgi apparatus] + ATP [cytosol] → ADP [cytosol] + ATP [Golgi apparatus]. ADP/ATP Transporter, Golgi, no gene assigned. Closed in the default model.
- GD1b [cytosol] ⇌ GD1b [lysosome]. Transport of Gd1B, no gene assigned.
- PAP [lysosome] → PAP [cytosol]. Adenosine 3', 5'-Bisphosphate Lysosome Transport, no gene assigned. Closed in the default model.
- ATP [cytosol] + H2O [cytosol] + Cholic acid-24glucuronide, CA-24G [cytosol] → ADP [cytosol] + H+ [cytosol] + Pi [cytosol] + Cholic acid-24glucuronide, CA-24G [extracellular]. Glucuronidated bile acid excretion (CA-24G), encoded by ABCC2 or ABCC3 or ABCG2. PMID 10529008, 25210150. Closed in the default model.
- Cholic acid-24glucuronide, CA-24G [cytosol] → Cholic acid-24glucuronide, CA-24G [endoplasmic reticulum]. Glucuronidated Compound Transport (CA-24G), no gene assigned. Closed in the default model.
- ATP [cytosol] + H2O [cytosol] + Chenodeoxycholic acid-24glucuronide, CDCA-24G [cytosol] → ADP [cytosol] + H+ [cytosol] + Pi [cytosol] + Chenodeoxycholic acid-24glucuronide, CDCA-24G [extracellular]. Glucuronidated bile acid excretion (CDCA-24G), encoded by ABCC2 or ABCB11 or ABCC3 or ABCG2. PMID 10529008, 25210150. Closed in the default model.
- Chenodeoxycholic acid-24glucuronide, CDCA-24G [cytosol] → Chenodeoxycholic acid-24glucuronide, CDCA-24G [endoplasmic reticulum]. Glucuronidated Compound Transport (CDCA-24G), no gene assigned. Closed in the default model.
- ATP [cytosol] + H2O [cytosol] + Chenodeoxycholic acid-3glucuronide, CDCA-3G [cytosol] → ADP [cytosol] + H+ [cytosol] + Pi [cytosol] + Chenodeoxycholic acid-3glucuronide, CDCA-3G [extracellular]. Glucuronidated bile acid excretion (CDCA-3G), encoded by ABCC2 or ABCB11 or ABCC3 or ABCG2. PMID 10529008, 25210150. Closed in the default model.
- Chenodeoxycholic acid-3glucuronide, CDCA-3G [cytosol] → Chenodeoxycholic acid-3glucuronide, CDCA-3G [endoplasmic reticulum]. Glucuronidated Compound Transport (CDCA-3G), no gene assigned. Closed in the default model.
- ATP [cytosol] + H2O [cytosol] + Deoxycholic acid-24glucuronide, CDA-24G [cytosol] → ADP [cytosol] + H+ [cytosol] + Pi [cytosol] + Deoxycholic acid-24glucuronide, CDA-24G [extracellular]. Glucuronidated bile acid excretion (DCA-24g), encoded by ABCC2 or ABCB11 or ABCC3 or ABCG2. PMID 10529008, 25210150. Closed in the default model.
- Deoxycholic acid-24glucuronide, CDA-24G [cytosol] → Deoxycholic acid-24glucuronide, CDA-24G [endoplasmic reticulum]. Glucuronidated Compound Transport (DCA-24g), no gene assigned. Closed in the default model.
- ATP [cytosol] + H2O [cytosol] + Deoxycholic acid-3glucuronide, CDA-3G [cytosol] → ADP [cytosol] + H+ [cytosol] + Pi [cytosol] + Deoxycholic acid-3glucuronide, CDA-3G [extracellular]. Glucuronidated bile acid excretion (DCA-3G), encoded by ABCC2 or ABCB11 or ABCC3 or ABCG2. PMID 10529008, 25210150. Closed in the default model.
- Deoxycholic acid-3glucuronide, CDA-3G [cytosol] → Deoxycholic acid-3glucuronide, CDA-3G [endoplasmic reticulum]. Glucuronidated Compound Transport (DCA-3G), no gene assigned. Closed in the default model.
- ATP [cytosol] + H2O [cytosol] + Hyocholic acid-24glucuronide, HCA-24G [cytosol] → ADP [cytosol] + H+ [cytosol] + Pi [cytosol] + Hyocholic acid-24glucuronide, HCA-24G [extracellular]. Glucuronidated bile acid excretion (HCA-24G), encoded by ABCC2 or ABCB11 or ABCC3 or ABCG2. PMID 10529008, 25210150. Closed in the default model.
- Hyocholic acid-24glucuronide, HCA-24G [cytosol] → Hyocholic acid-24glucuronide, HCA-24G [endoplasmic reticulum]. Glucuronidated Compound Transport (HCA-24G), no gene assigned. Closed in the default model.
- ATP [cytosol] + H2O [cytosol] + Hyocholic acid-6glucuronide, HCA-6G [cytosol] → ADP [cytosol] + H+ [cytosol] + Pi [cytosol] + Hyocholic acid-6glucuronide, HCA-6G [extracellular]. Glucuronidated bile acid excretion (HCA-6G), encoded by ABCC2 or ABCB11 or ABCC3 or ABCG2. PMID 10529008, 25210150. Closed in the default model.
- Hyocholic acid-6glucuronide, HCA-6G [cytosol] → Hyocholic acid-6glucuronide, HCA-6G [endoplasmic reticulum]. Glucuronidated Compound Transport (HCA-6G), no gene assigned. Closed in the default model.
- ATP [cytosol] + H2O [cytosol] + Hyodeoxycholic acid-24glucuronide, HDCA-24G [cytosol] → ADP [cytosol] + H+ [cytosol] + Pi [cytosol] + Hyodeoxycholic acid-24glucuronide, HDCA-24G [extracellular]. Glucuronidated bile acid excretion (HDCA-24G), encoded by ABCC2 or ABCB11 or ABCC3 or ABCG2. PMID 10529008, 25210150. Closed in the default model.
- Hyodeoxycholic acid-24glucuronide, HDCA-24G [cytosol] → Hyodeoxycholic acid-24glucuronide, HDCA-24G [endoplasmic reticulum]. Glucuronidated Compound Transport (HDCA-24G), no gene assigned. Closed in the default model.
- ATP [cytosol] + H2O [cytosol] + Hyodeoxycholic acid-6glucuronide, HDCA-6G [cytosol] → ADP [cytosol] + H+ [cytosol] + Pi [cytosol] + Hyodeoxycholic acid-6glucuronide, HDCA-6G [extracellular]. Glucuronidated bile acid excretion (HDCA-6G), encoded by ABCC2 or ABCB11 or ABCC3 or ABCG2. PMID 10529008, 25210150. Closed in the default model.
- Hyodeoxycholic acid-6glucuronide, HDCA-6G [cytosol] → Hyodeoxycholic acid-6glucuronide, HDCA-6G [endoplasmic reticulum]. Glucuronidated Compound Transport (HDCA-6G), no gene assigned. Closed in the default model.
- ATP [cytosol] + H2O [cytosol] + Lithocholic acid-24glucuronide, CDCA-24G [cytosol] → ADP [cytosol] + H+ [cytosol] + Pi [cytosol] + Lithocholic acid-24glucuronide, CDCA-24G [extracellular]. Glucuronidated bile acid excretion (LCA-24G), encoded by ABCC2 or ABCB11 or ABCC3 or ABCG2. PMID 10529008, 25210150. Closed in the default model.
- Lithocholic acid-24glucuronide, CDCA-24G [cytosol] → Lithocholic acid-24glucuronide, CDCA-24G [endoplasmic reticulum]. Glucuronidated Compound Transport (LCA-24G), no gene assigned. Closed in the default model.
- ATP [cytosol] + H2O [cytosol] + Lithocholic acid-3glucuronide, CDCA-3G [cytosol] → ADP [cytosol] + H+ [cytosol] + Pi [cytosol] + Lithocholic acid-3glucuronide, CDCA-3G [extracellular]. Glucuronidated bile acid excretion (LCA-3G), encoded by ABCC2 or ABCB11 or ABCC3 or ABCG2. PMID 10529008, 25210150. Closed in the default model.
- Lithocholic acid-3glucuronide, CDCA-3G [cytosol] → Lithocholic acid-3glucuronide, CDCA-3G [endoplasmic reticulum]. Glucuronidated Compound Transport (LCA-3G), no gene assigned. Closed in the default model.
- hyodeoxycholate [cytosol] → hyodeoxycholate [endoplasmic reticulum]. Bile salt transport (hyodeoxycholic acid), no gene assigned. PMID 15975683. Closed in the default model.
- 1-alpha,25-dihydroxyvitamin D2 [mitochondria] → 1-alpha,25-dihydroxyvitamin D2 [cytosol]. 1A25HVITD2tm, no gene assigned. Closed in the default model.
- 1-alpha,25-dihydroxyvitamin D2 [cytosol] → 1-alpha,25-dihydroxyvitamin D2 [extracellular]. 1A25HVITD2t, no gene assigned. Closed in the default model.
- dCMP [mitochondria] → dCMP [cytosol]. DCMPtm, no gene assigned. Closed in the default model.
- H+ [inner mitochondria] → H+ [mitochondria]. Htmi, encoded by SLC25A14 or UCP1 or SLC25A27 or UCP3 or UCP2. Closed in the default model.
- biomass [cytosol] → biomass [extracellular]. MAR10023, no gene assigned.
- acyl-CoA pool [cytosol] ⇌ acyl-CoA pool [peroxisome]. acyl-CoA pool transport (Cytosol to Peroxisome), no gene assigned.
- TAG-chylomicron pool [cytosol] → TAG-chylomicron pool [extracellular]. TAG-chylomicron pool transport (Cytosol to Extracellular), no gene assigned.
- TAG-chylomicron pool [cytosol] ⇌ TAG-chylomicron pool [lysosome]. TAG-chylomicron pool transport (Cytosol to Lysosome), no gene assigned.
- 1,2-diacylglycerol-LD-PC pool [cytosol] → 1,2-diacylglycerol-LD-PC pool [Golgi apparatus]. 1,2-diacylglycerol-LD-PC pool transport(Cytosol to Golgi apparatus), no gene assigned. Closed in the default model.
- 1,2-diacylglycerol-LD-PC pool [cytosol] → 1,2-diacylglycerol-LD-PC pool [nucleus]. 1,2-diacylglycerol-LD-PC pool transport(Cytosol to Nucleus), no gene assigned. Closed in the default model.
- 1,2-diacylglycerol-LD-PC pool [cytosol] → 1,2-diacylglycerol-LD-PC pool [extracellular]. 1,2-diacylglycerol-LD-PC pool transport(Cytosol to Extracellular), no gene assigned.
- 1,2-diacylglycerol-LD-PI pool [cytosol] → 1,2-diacylglycerol-LD-PI pool [nucleus]. 1,2-diacylglycerol-LD-PI pool transport(Cytosol to Extracellular), no gene assigned. Closed in the default model.
- CDP-diacylglycerol-CL pool [cytosol] ⇌ CDP-diacylglycerol-CL pool [mitochondria]. CDP-diacylglycerol-CL pool transport(Cytosol to Mitochondria), no gene assigned.
- fatty acid-chylomicron pool [cytosol] → fatty acid-chylomicron pool [extracellular]. fatty acid-chylomicron pool transport(Cytosol to Extracellular), no gene assigned. Closed in the default model.
- fatty acid-VLDL pool [cytosol] → fatty acid-VLDL pool [extracellular]. fatty acid-VLDL pool transport(Cytosol to Extracellular), no gene assigned. Closed in the default model.
- phosphatidate-LD-PI pool [cytosol] → phosphatidate-LD-PI pool [mitochondria]. phosphatidate-LD-PI pool transport(Cytosol to Mitochondria), no gene assigned. Closed in the default model.
- phosphatidate-LD-PI pool [cytosol] → phosphatidate-LD-PI pool [endoplasmic reticulum]. phosphatidate-LD-PI pool transport(Cytosol to Endoplasmic reticulum), no gene assigned. Closed in the default model.
- [protein] [cytosol] ⇌ [protein] [endoplasmic reticulum]. protein transport (Cytosol to Endoplasmic reticulum), no gene assigned.
- N-formyl-L-glutamate [cytosol] → N-formyl-L-glutamate [extracellular]. N-formyl-L-glutamate transport (Cytosol to Extracellular), no gene assigned. Closed in the default model.
- ATP [cytosol] + H2O [cytosol] + taurodehydrocholic acid [cytosol] → ADP [cytosol] + H+ [cytosol] + Pi [cytosol] + taurodehydrocholic acid [extracellular]. MAR10100, encoded by ABCB11 or ABCC3. PMID 17404808, 19498215. Closed in the default model.
- ATP [cytosol] + H2O [cytosol] + taurohyocholic acid [cytosol] → ADP [cytosol] + H+ [cytosol] + Pi [cytosol] + taurohyocholic acid [extracellular]. MAR10101, encoded by ABCB11 or ABCC3. PMID 17404808, 19498215. Closed in the default model.
- ATP [cytosol] + H2O [cytosol] + glycohyocholic acid [cytosol] → ADP [cytosol] + H+ [cytosol] + Pi [cytosol] + glycohyocholic acid [extracellular]. MAR10102, encoded by ABCB11 or ABCC3. PMID 17404808, 19498215. Closed in the default model.
- ATP [cytosol] + H2O [cytosol] + glycodehydrocholic acid [cytosol] → ADP [cytosol] + H+ [cytosol] + Pi [cytosol] + glycodehydrocholic acid [extracellular]. MAR10109, encoded by ABCB11 or ABCC3. PMID 17404808, 19498215. Closed in the default model.
- ATP [cytosol] + H2O [cytosol] + tauro-omega-muricholic acid [cytosol] → ADP [cytosol] + H+ [cytosol] + Pi [cytosol] + tauro-omega-muricholic acid [extracellular]. MAR10117, encoded by ABCB11 or ABCC3. PMID 17404808, 19498215. Closed in the default model.
- ATP [cytosol] + H2O [cytosol] + glycohyodeoxycholic acid [cytosol] → ADP [cytosol] + H+ [cytosol] + Pi [cytosol] + glycohyodeoxycholic acid [extracellular]. MAR10126, encoded by ABCB11 or ABCC3. PMID 17404808, 19498215. Closed in the default model.
- activation-ppara [nucleus] → activation-ppara [cytosol]. MAR00025, encoded by ME1 or TRIB3 or SULT2A1 or HMGCS1 or G0S2 or SLC27A1 or GLIPR1 or RGL1 or TNFRSF21 or TIAM2 or PLIN2 or NPAS2 or TXNRD1. PMID 12505311, 14999402, 19710929, 17604218, 16476485, 18288277, 16503871, 10529898, 11330046. Closed in the default model.
- activation-ppara [cytosol] → activation-ppara [nucleus]. MAR00030, encoded by PDK4 or ABCB4 or FAS or SREBF1 or SCD or PLTP or SULT2A1 or CBX1 or CPT1A or APOA5 or EHHADH or ACADM or APOA1 or SLC27A1 or HMGCS2 or FADS2 or CD36 or MTTP or PLIN2 or FADS1 or ACSL1 or UGT2B4 or CPT2 or APOA2 or ACOX1 or FABP1 or ABCA1 or PLIN1 or PEX11A or SLC27A4 or GPD1 or ANGPTL4 or FASN or LPL or CIDEA or PNPLA2 or DGAT1 or PDIA2 or CYP4A11 or ACACA. PMID 12505311, 14999402, 19710929, 17604218, 16476485, 18288277, 16503871, 10529898, 11330046. Closed in the default model.
- 7alpha,12alpha-dihydroxycholest-4-en-3-one [endoplasmic reticulum] + ATP [endoplasmic reticulum] + H2O [endoplasmic reticulum] → 7alpha,12alpha-dihydroxycholest-4-en-3-one [cytosol] + ADP [endoplasmic reticulum] + H+ [endoplasmic reticulum] + Pi [endoplasmic reticulum]. MAR01592, no gene assigned. PMID 12543708. Closed in the default model.
- 7alpha,12alpha-dihydroxycholest-4-en-3-one [cytosol] → 7alpha,12alpha-dihydroxycholest-4-en-3-one [endoplasmic reticulum]. MAR01593, no gene assigned. PMID 12543708. Closed in the default model.
- 7alpha,12alpha-dihydroxycholest-4-en-3-one [cytosol] + ATP [cytosol] + H2O [cytosol] → ADP [cytosol] + H+ [cytosol] + Pi [cytosol] + 7alpha,12alpha-dihydroxycholest-4-en-3-one [extracellular]. Transport of 7Alpha, 12Alpha-Dihydroxycholest-4-En-3-One, Active Transport, encoded by ABCB11 or ABCC3 or ABCC11. PMID 19498215. Closed in the default model.
- guanidine [cytosol] → guanidine [extracellular]. MAR09581, encoded by SLC22A3 or SLC22A1. Closed in the default model.
- guanidine [extracellular] + H+ [extracellular] → guanidine [cytosol] + H+ [cytosol]. MAR09582, encoded by SLC47A1 or SLC47A2. Closed in the default model.
- metformin [cytosol] → metformin [extracellular]. MAR09583, encoded by SLC22A2 or SLC22A1. Closed in the default model.
- H+ [extracellular] + metformin [extracellular] → H+ [cytosol] + metformin [cytosol]. MAR09584, encoded by SLC47A1 or SLC47A2. Closed in the default model.
- cholesterol [cytosol] ⇌ cholesterol [extracellular]. MAR00018, encoded by NPC1L1.
- cholesterol-ester pool [extracellular] → cholesterol-ester pool [lysosome]. MAR00019, encoded by SCARB1. Closed in the default model.
- cholesterol-ester pool [lysosome] → cholesterol-ester pool [endoplasmic reticulum]. MAR03597, no gene assigned.
- cholesterol-ester pool [cytosol] ⇌ cholesterol-ester pool [endoplasmic reticulum]. MAR00020, no gene assigned.
- glycerol [cytosol] → glycerol [extracellular]. MAR00444, encoded by AQP7 or AQP3 or AQP7B. PMID 9124577. Closed in the default model.
- glycerol [extracellular] + H2O [extracellular] ⇌ glycerol [cytosol] + H2O [cytosol]. Water And Glycerol Transport by Aqp, encoded by AQP9 or AQP10 or AQP7 or AQP3.
- glycerol [cytosol] → glycerol [mitochondria]. MAR00446, no gene assigned. PMID 9124577. Closed in the default model.
- ATP [cytosol] + H2O [cytosol] + PE-LD pool [cytosol] → ADP [cytosol] + H+ [cytosol] + PE-LD pool [extracellular] + Pi [cytosol]. MAR00469, no gene assigned. PMID 12663868, 16622704, 17404808. Closed in the default model.
- ATP [cytosol] + H2O [cytosol] + PE-LD pool [extracellular] → ADP [cytosol] + H+ [cytosol] + PE-LD pool [cytosol] + Pi [cytosol]. Phosphatidylethanolamine Flippase (EC 3.6.3.1), encoded by ABCB4 or ATP8A1 or ATP10A. PMID 10198212, 10856717, 11353404. Closed in the default model.
- PE-LD pool [cytosol] → PE-LD pool [mitochondria]. MAR08528, no gene assigned. Closed in the default model.
- PE-LD pool [cytosol] → PE-LD pool [endoplasmic reticulum]. MAR00464, no gene assigned. Closed in the default model.
- ATP [cytosol] + H2O [cytosol] + PE-LD pool [cytosol] → ADP [cytosol] + H+ [cytosol] + PE-LD pool [mitochondria] + Pi [cytosol]. Phosphatidylethanolamine Flippase (EC 3.6.3.1), encoded by ATP8A1 or ATP10A. PMID 10198212, 10856717, 11353404. Closed in the default model.
- PE-LD pool [extracellular] → PE-LD pool [cytosol]. Phosphatidylethanolamine Transport (EC 2.3.1.12), no gene assigned. PMID 11591435, 12814641, 15599942, 1679347, 7487879, 8188243. Closed in the default model.
- ATP [endoplasmic reticulum] + cholesterol [endoplasmic reticulum] + H2O [endoplasmic reticulum] → ADP [endoplasmic reticulum] + cholesterol [cytosol] + H+ [endoplasmic reticulum] + Pi [endoplasmic reticulum]. MAR01910, no gene assigned. PMID 15209530. Closed in the default model.
- ATP [cytosol] + cholesterol [cytosol] + H2O [cytosol] → ADP [cytosol] + cholesterol [extracellular] + H+ [cytosol] + Pi [cytosol]. MAR01911, encoded by (ABCG5 and ABCG8) or ABCA1 or ABCG1. PMID 12663868, 16622704, 17404808. Closed in the default model.
- cholesterol + PAPS → cholesterol-sulfate + H+ + PAP in the cytosol. MAR01919 (EC 2.8.2.2), encoded by SULT2B1 or SULT1A3.
- cholesterol-sulfate [cytosol] → cholesterol-sulfate [endoplasmic reticulum]. MAR07949, no gene assigned. Closed in the default model.
- cholesterol-sulfate [cytosol] → cholesterol-sulfate [extracellular]. Transport of Cholesterol Sulfate, Extracellular Space, within Lipoproteins, no gene assigned. PMID 10998465.
- cholesterol [cytosol] ⇌ cholesterol [mitochondria]. MAR01915, no gene assigned.
- cholesterol [lysosome] ⇌ cholesterol [mitochondria]. MAR05046, encoded by STARD3.
- cholesterol [cytosol] → cholesterol [lysosome]. MAR01917, encoded by HDLBP or NPC1. Closed in the default model.
- cholesterol [lysosome] ⇌ cholesterol [endoplasmic reticulum]. MAR05045, no gene assigned.
- cholesterol [endoplasmic reticulum] → cholesterol [mitochondria]. Cholesterol Intracellular Transport, no gene assigned. PMID 12370263, 12770731. Closed in the default model.
- ATP [endoplasmic reticulum] + cholesterol [endoplasmic reticulum] + H2O [endoplasmic reticulum] → ADP [endoplasmic reticulum] + cholesterol [extracellular] + H+ [endoplasmic reticulum] + Pi [endoplasmic reticulum]. ATP-Binding Cassette (ABC) Tcdb:3.A.1.204.5, encoded by ABCG5 and ABCG8. PMID 15209530. Closed in the default model.
- cholesterol [cytosol] → cholesterol [Golgi apparatus]. MAR01916, encoded by HDLBP or NPC1. Closed in the default model.
- ATP [cytosol] + cholesterol [Golgi apparatus] + H2O [cytosol] → ADP [cytosol] + cholesterol [cytosol] + H+ [cytosol] + Pi [cytosol]. MAR08661, encoded by ABCA1. Closed in the default model.
- cholesterol [cytosol] → cholesterol [endoplasmic reticulum]. MAR01530, no gene assigned. Closed in the default model.
- fructose [cytosol] → fructose [extracellular]. MAR04321, encoded by SLC2A9 or SLC2A11 or SLC2A8 or SLC2A5 or SLC2A2 or SLC2A7. PMID 12750891. Closed in the default model.
- fructose [extracellular] + Na+ [extracellular] → fructose [cytosol] + Na+ [cytosol]. MAR08872, encoded by SLC5A9. Closed in the default model.
- adenosine [cytosol] + inosine [extracellular] → adenosine [extracellular] + inosine [cytosol]. MAR04844 (EC 2.3.1.85), encoded by FASN. PMID 1550832, 8438778. Closed in the default model.
- adenosine [extracellular] + Na+ [extracellular] → adenosine [cytosol] + Na+ [cytosol]. MAR04845, encoded by SLC28A2 or SLC28A1 or SLC28A3. PMID 12856181, 10772724. Closed in the default model.
- adenosine [cytosol] → adenosine [extracellular]. MAR05032, encoded by SLC29A1 or SLC29A4 or SLC29A2. PMID 12838422, 12006583, 14747464, 16595656, 17187757, 17279066, 7479738. Closed in the default model.
- adenosine [extracellular] + 2 Na+ [extracellular] → adenosine [cytosol] + 2 Na+ [cytosol]. MAR06355, encoded by SLC28A3. PMID 12856181. Closed in the default model.
- adenosine [cytosol] → adenosine [mitochondria]. MAR05031, encoded by SLC29A1. PMID 12838422, 12006583, 14747464, 16595656, 17187757, 17279066, 7479738. Closed in the default model.
- adenosine [cytosol] → adenosine [lysosome]. MAR07714, encoded by SLC29A3. Closed in the default model.
- adenosine [extracellular] + H+ [extracellular] ⇌ adenosine [cytosol] + H+ [cytosol]. Adenosine Transport Cnt3, encoded by SLC29A4 or SLC28A3.
- inosine [cytosol] → inosine [extracellular]. MAR05042, encoded by SLC29A1 or SLC29A2. PMID 12838422, 12006583, 14747464, 16595656, 17187757, 17279066, 7479738. Closed in the default model.
- inosine [extracellular] + Na+ [extracellular] → inosine [cytosol] + Na+ [cytosol]. MAR06353, encoded by SLC28A2 or SLC28A3. PMID 12856181, 10772724. Closed in the default model.
- inosine [extracellular] + 2 Na+ [extracellular] → inosine [cytosol] + 2 Na+ [cytosol]. MAR06357, encoded by SLC28A3. PMID 12856181. Closed in the default model.
- H+ [extracellular] + inosine [extracellular] → H+ [cytosol] + inosine [cytosol]. Inosine Transport in via Proton Symport, Reversible, encoded by SLC28A3. Closed in the default model.
- inositol [cytosol] ⇌ inositol [extracellular]. MAR04861, encoded by SLC2A13. PMID 10785372, 1313850, 1992775, 3085711, 7822436, 8240303.
- inositol [extracellular] + Na+ [extracellular] → inositol [cytosol] + Na+ [cytosol]. MAR08911, encoded by SLC5A3. Closed in the default model.
- inositol [cytosol] → inositol [endoplasmic reticulum]. MAR04860, no gene assigned. PMID 10785372, 1313850, 1992775, 3085711, 7822436, 8240303. Closed in the default model.
- inositol [extracellular] + 2 Na+ [extracellular] → inositol [cytosol] + 2 Na+ [cytosol]. MAR08912, encoded by SLC5A11 or SLC5A3. Closed in the default model.
- H+ [extracellular] + inositol [extracellular] → H+ [cytosol] + inositol [cytosol]. MAR09611, encoded by SLC2A13. Closed in the default model.
- ribose [cytosol] ⇌ ribose [extracellular]. MAR04958, no gene assigned. PMID 15234337.
- H+ [extracellular] + ribose [extracellular] → H+ [cytosol] + ribose [cytosol]. Ribose Transport in via Proton Symporter, no gene assigned. PMID 15234337. Closed in the default model.
- Na+ [extracellular] + thymidine [extracellular] → Na+ [cytosol] + thymidine [cytosol]. MAR04983, encoded by SLC28A1. PMID 12856181, 10772724.
- thymidine [cytosol] → thymidine [extracellular]. MAR05034, encoded by SLC29A1 or SLC29A2. PMID 12838422, 12006583, 14747464, 16595656, 17187757, 17279066, 7479738. Closed in the default model.
- 2 Na+ [extracellular] + thymidine [extracellular] → 2 Na+ [cytosol] + thymidine [cytosol]. MAR06356, encoded by SLC28A3. PMID 12856181. Closed in the default model.
- thymidine [cytosol] ⇌ thymidine [mitochondria]. MAR05033, encoded by SLC29A1. PMID 12838422, 12006583, 14747464, 16595656, 17187757, 17279066, 7479738.
- thymidine [cytosol] → thymidine [lysosome]. MAR07726, encoded by SLC29A3. Closed in the default model.
- H+ [extracellular] + thymidine [extracellular] → H+ [cytosol] + thymidine [cytosol]. Thymidine Transport in via Proton Symport Reversible, encoded by SLC28A3. Closed in the default model.
- nicotinate [cytosol] → nicotinate [extracellular]. MAR04989, no gene assigned. PMID 17928533. Closed in the default model.
- H+ [extracellular] + nicotinate [extracellular] → H+ [cytosol] + nicotinate [cytosol]. Transport of Nicotinate, encoded by SLC22A13. PMID 18411268, 15728713. Closed in the default model.
- Na+ [extracellular] + nicotinate [extracellular] ⇌ Na+ [cytosol] + nicotinate [cytosol]. Nicotinate Transport by Smct1, encoded by SLC5A8.
- creatine [cytosol] ⇌ creatine [extracellular]. MAR04992, encoded by SLC6A8. PMID 11165387, 12110547, 12145274, 15918910, 3896131, 9386672.
- creatine [extracellular] + 2 Na+ [extracellular] → creatine [cytosol] + 2 Na+ [cytosol]. MAR08429, encoded by SLC6A8. Closed in the default model.
- creatine [cytosol] → creatine [mitochondria]. MAR08428, no gene assigned. Closed in the default model.
- cytidine [cytosol] ⇌ cytidine [extracellular]. MAR05003, encoded by SLC29A1 or SLC29A2. PMID 12838422, 12006583, 14747464, 16595656, 17187757, 17279066, 7479738.
- cytidine [extracellular] + Na+ [extracellular] → cytidine [cytosol] + Na+ [cytosol]. MAR05038, encoded by SLC28A1. PMID 12856181, 10772724. Closed in the default model.
- cytidine [cytosol] → cytidine [mitochondria]. MAR07723, encoded by SLC29A1. Closed in the default model.
- cytidine [cytosol] → cytidine [nucleus]. MAR08447, no gene assigned. Closed in the default model.
- cytidine [cytosol] → cytidine [lysosome]. MAR07722, encoded by SLC29A3. Closed in the default model.
- cytidine [extracellular] + 2 Na+ [extracellular] → cytidine [cytosol] + 2 Na+ [cytosol]. MAR06361, encoded by SLC28A3. PMID 12856181. Closed in the default model.
- cytidine [extracellular] + H+ [extracellular] → cytidine [cytosol] + H+ [cytosol]. Cytidine Transport in via Proton Symport, Reversible, encoded by SLC28A3. Closed in the default model.
- deoxyuridine [cytosol] ⇌ deoxyuridine [extracellular]. MAR05008, encoded by SLC29A1 or SLC29A2. PMID 12838422, 12006583, 14747464, 16595656, 17187757, 17279066, 7479738.
- deoxyuridine [extracellular] + Na+ [extracellular] → deoxyuridine [cytosol] + Na+ [cytosol]. MAR06352, encoded by SLC28A2 or SLC28A1 or SLC28A3. PMID 12856181, 10772724. Closed in the default model.
- deoxyuridine [cytosol] → deoxyuridine [nucleus]. MAR08868, no gene assigned. Closed in the default model.